Lactobacillus kunkeei strain LAce (Tjmoutinho/Lactobacillus): Propanoate metabolism
Organism: Apilactobacillus kunkeei
6 reactions and 6 genes.
The model file names no subsystems; reactions are grouped by the subsystem or pathway that their identifiers have in BiGG, VMH, KEGG or MetaCyc, so a group may be only a fragment of its pathway.

reaction | equation | compartment | EC | gene rule | PMID
(S)-2-Methyl-3-oxopropanoyl-CoA:pyruvate carboxyltransferase | Pyruvate + D-methylmalonyl-CoA <=> Oxaloacetate + Propionyl-CoA | cytosol | 2.1.3.1 | 148814_._20_._peg_._228 | -
Malonyl-CoA:pyruvate carboxytransferase | Pyruvate + Malonyl-CoA <=> Acetyl-CoA + Oxaloacetate | cytosol | 2.1.3.1 | 148814_._20_._peg_._228 | -
propanoyl-CoA:phosphate propanoyltransferase | Phosphate + Propionyl-CoA <=> CoA + Propionyl phosphate | cytosol | 2.3.1.-, 2.3.1.222, 2.3.1.8 | 148814_._20_._peg_._425 | -
ATP:propanoate phosphotransferase | ATP + Propionate <=> ADP + Propionyl phosphate | cytosol | 2.7.2.1, 2.7.2.15 | 148814_._20_._peg_._564 | -
3-oxopropanoate:NADP+ oxidoreductase (CoA-malonylating) | NADP + CoA + 3-Oxopropanoate <=> NADPH + H+ + Malonyl-CoA | cytosol | 1.2.1.-, 1.2.1.18, 1.2.1.75 | 148814_._20_._peg_._1087 | -
2-Hydroxybutyrate:NAD+ oxidoreductase | NAD + 2-Hydroxybutyrate <=> NADH + H+ + 2-Oxobutyrate | cytosol | 1.1.1.27 | 148814_._20_._peg_._331 or 148814_._20_._peg_._592 | -